Sulfur metabolism - Chlamydia trachomatis E/150
KEGG pathway ctk00920
Organism: Chlamydia trachomatis E/150 (Prokaryotes > Bacteria > Chlamydiota > Chlamydia)
Derived from the reference map by orthology, which does not show that the pathway is active here.
Class: Metabolism > Energy metabolism

## Reactions
  Sulfite <=> Hydrogen sulfide. Hydrogen sulfide + 3 NADP+ + 3 H2O <=> Sulfite + 3 NADPH + 3 H+ (R00858, EC 1.8.1.2). Catalysed by sulfite reductase (NADPH) flavoprotein alpha-component: E150_02285.
  3'-Phosphoadenylyl sulfate => Adenylyl sulfate. 3'-Phosphoadenylyl sulfate + H2O <=> Adenylyl sulfate + Orthophosphate (R00508, EC 3.1.3.7). Catalysed by 3'(2'), 5'-bisphosphate nucleotidase: E150_04130.
